TBhypometabat3180Balanced (celawson87/reverseEcology): Methylglyoxal Metabolism|Glycerolipid and Glycerophospholipid Metabolism in Bacteria|Entner-Doudoroff Pathway|Pyruvate metabolism II: acetyl-CoA, acetogenesis from pyruvate
Organism: an organism or community that the file does not name
6 reactions and 3 genes.

reaction | equation | compartment | EC | gene rule | PMID
rxn05734: aldehyde dehydrogenase (glyoxylate, NAD) | NAD + H2O + Glyoxalate <-> 2 H+ + NADH + Oxalate | cytoplasm | - | kb|g.234898.CDS.762 or kb|g.234898.CDS.554 or kb|g.234898.CDS.763 | -
rxn02853: Imidazole acetaldehyde:NAD+ oxidoreductase | NAD + H2O + Imidazole acetaldehyde -> 2 H+ + NADH + 4-Imidazoleacetate | cytoplasm | 1.2.1.3 | kb|g.234898.CDS.762 or kb|g.234898.CDS.554 or kb|g.234898.CDS.763 | -
rxn00506: Acetaldehyde:NAD+ oxidoreductase | Acetaldehyde + NAD + H2O -> 2 H+ + NADH + Acetate | cytoplasm | 1.2.1.3, 1.2.1.5 | kb|g.234898.CDS.762 or kb|g.234898.CDS.554 or kb|g.234898.CDS.763 | -
rxn01459: 4-Aminobutyraldehyde:NAD+ oxidoreductase | H2O + NADP + 4-Aminobutanal -> 2 H+ + NADPH + GABA | cytoplasm | 1.2.1.3 | kb|g.234898.CDS.762 or kb|g.234898.CDS.554 or kb|g.234898.CDS.763 | -
rxn05735: aldehyde dehydrogenase (aminoacetaldehyde, NAD) | NAD + H2O + Aminoacetaldehyde -> Glycine + 2 H+ + NADH | cytoplasm | - | kb|g.234898.CDS.762 or kb|g.234898.CDS.554 or kb|g.234898.CDS.763 | -
rxn01286: D-Glyceraldehyde:NAD+ oxidoreductase | NAD + H2O + D-Glyceraldehyde -> 2 H+ + NADH + Glycerate | cytoplasm | 1.2.1.3 | kb|g.234898.CDS.762 or kb|g.234898.CDS.554 or kb|g.234898.CDS.763 | -

Genes: kb|g.234898.CDS.762, kb|g.234898.CDS.554, kb|g.234898.CDS.763